One subsystem of AGORA2 Rhodococcus equi NBRC 101255, a genome-scale metabolic model of Rhodococcus equi NBRC 101255, version 2.01: 20 reactions and 41 genes.

1. aldehyde dehydrogenase (aminoacetaldehyde, nad[c]), EC 1.2.1.3
   Aminoacetaldehyde + Water + Nicotinamide adenine dinucleotide <-> Glycine + 2 proton + Nicotinamide adenine dinucleotide - reduced  (cytosol)
   Genes: g.208134.CDS.4406 or g.208134.CDS.1501 or g.208134.CDS.961 or g.208134.CDS.3374 or g.208134.CDS.883 or g.208134.CDS.3225 or g.208134.CDS.806 or g.208134.CDS.3468 or g.208134.CDS.2763
   MetaNetX MNXR27865

2. 2-Oxogluterate synthase, EC 1.2.4.2, 1.8.1.4, 2.3.1.61
   Carbon dioxide + Nicotinamide adenine dinucleotide - reduced + Succinyl-CoA -> 2-Oxoglutarate + Coenzyme A + Nicotinamide adenine dinucleotide  (cytosol)
   Genes: g.208134.CDS.1784 or g.208134.CDS.1784
   MetaNetX MNXR595

3. alcohol dehydrogenase (glycerol), EC 1.1.1.1
   D-Glyceraldehyde + proton + Nicotinamide adenine dinucleotide - reduced <-> Glycerol + Nicotinamide adenine dinucleotide  (cytosol)
   Genes: g.208134.CDS.3602 or g.208134.CDS.3601 or g.208134.CDS.2532 or g.208134.CDS.3590 or g.208134.CDS.2864 or g.208134.CDS.3373 or g.208134.CDS.988 or g.208134.CDS.1119 or g.208134.CDS.3108 or g.208134.CDS.1807 or g.208134.CDS.4785 or g.208134.CDS.3976 or g.208134.CDS.2958 or g.208134.CDS.3977 or g.208134.CDS.915 or g.208134.CDS.4742
   MetaNetX MNXR68334

4. alcohol dehydrogenase (butanol), EC 1.1.1.-
   butanol + Nicotinamide adenine dinucleotide <-> Butanal + proton + Nicotinamide adenine dinucleotide - reduced  (cytosol)
   MetaNetX MNXR15352

5. Lactaldehyde Dehydrogenase, EC 1.2.1.22
   Water + (S)-lactaldehyde + Nicotinamide adenine dinucleotide -> 2 proton + L-lactate + Nicotinamide adenine dinucleotide - reduced  (cytosol)
   Genes: g.208134.CDS.3080 or g.208134.CDS.4332
   Rhea 14280; KEGG R01446; MetaNetX MNXR101018

6. S lactate acetaldehyde lyase formate forming
   L-lactate -> Acetaldehyde + Formate  (cytosol)
   Genes: g.208134.CDS.3880

7. acetaldehyde dehydrogenase (acetylating), EC 1.2.1.10
   Acetaldehyde + Coenzyme A + Nicotinamide adenine dinucleotide <-> Acetyl-CoA + proton + Nicotinamide adenine dinucleotide - reduced  (cytosol)
   MetaNetX MNXR353

8. Acetyl-CoA:carbon-dioxide ligase (ADP-forming), EC 6.4.1.2
   Acetyl-CoA + Carboxybiotin-carboxyl-carrier protein -> Holocarboxylase (biotin covalent bound to Lys residue of apoC) + Malonyl-CoA  (cytosol)
   Genes: g.208134.CDS.1262 and g.208134.CDS.1262
   MetaNetX MNXR48676

9. phosphotransacetylase, EC 2.3.1.8
   Acetyl-CoA + hydrogenphosphate <-> Acetyl phosphate + Coenzyme A  (cytosol)
   Genes: g.208134.CDS.4548
   MetaNetX MNXR4502

10. acetate kinase, EC 2.7.2.1
   Acetate + ATP <-> Acetyl phosphate + ADP  (cytosol)
   Genes: g.208134.CDS.4008
   MetaNetX MNXR390

11. acylphosphatase (2), EC 3.6.1.7
   Acetyl phosphate + Water -> Acetate + proton + hydrogenphosphate  (cytosol)
   Genes: g.208134.CDS.3470
   MetaNetX MNXR461

12. L-Lactate dehydrogenase, irreversible
   2 Ferricytochrome c + L-lactate -> 2 Ferrocytochrome C + 2 proton + Pyruvate  (cytosol)
   Genes: g.208134.CDS.3537 or g.208134.CDS.4675

13. pyruvate oxidase, EC 1.2.2.2
   Water + Pyruvate + Ubiquinone-8 -> Acetate + Carbon dioxide + Ubiquinol-8  (cytosol)
   Genes: g.208134.CDS.2792
   MetaNetX MNXR55841

14. pyruvate oxidase, EC 1.2.3.3
   proton + O2 + hydrogenphosphate + Pyruvate -> Acetyl phosphate + Carbon dioxide + Hydrogen peroxide  (cytosol)
   Genes: g.208134.CDS.1640
   MetaNetX MNXR4372

15. L-Lactate dehydrogenase (ubiquinone), EC 1.1.2.3
   L-lactate + Ubiquinone-8 -> Pyruvate + Ubiquinol-8  (cytosol)
   Genes: g.208134.CDS.3537 or g.208134.CDS.4675
   MetaNetX MNXR55668

16. L-Lactate dehydrogenase (menaquinone), EC 1.1.2.3
   L-lactate + Menaquinone 8 -> Menaquinol 8 + Pyruvate  (cytosol)
   Genes: g.208134.CDS.4675 or g.208134.CDS.3537
   MetaNetX MNXR69304

17. Malic Enzyme (NADP), EC 1.1.1.40
   L-malate + Nicotinamide adenine dinucleotide phosphate -> Carbon dioxide + Nicotinamide adenine dinucleotide phosphate - reduced + Pyruvate  (cytosol)
   Genes: g.208134.CDS.1997
   Rhea 18256; KEGG R00216; MetaNetX MNXR101443

18. phosphoenolpyruvate carboxylase, EC 4.1.1.31
   Carbon dioxide + Water + Phosphoenolpyruvate -> proton + Oxaloacetate + hydrogenphosphate  (cytosol)
   Genes: g.208134.CDS.2639

19. Hydroxyacylglutathione Hydrolase, EC 3.1.2.6
   Water + (R)-S-lactoylglutathionate(1-) -> Reduced glutathione + proton + D-lactate  (cytosol)
   Genes: g.208134.CDS.2004
   Rhea 25248; KEGG R01736; MetaNetX MNXR100353

20. Lactoylglutathione Lyase, EC 4.4.1.5
   Reduced glutathione + methylglyoxal -> (R)-S-lactoylglutathionate(1-)  (cytosol)
   Genes: g.208134.CDS.418
   Rhea 19072; KEGG R02530; MetaNetX MNXR100355

Subsystem: Pyruvate metabolism